One subsystem of AGORA2 Sarcina nov ERR2230135, a genome-scale metabolic model of Sarcina nov ERR2230135, version 2.01: 10 reactions and 8 genes.

- apoprotein + CoA → acyl carrier protein + H+ + adenosine 3,5-bismonophosphate(4-) in the cytosol. acyl-carrier protein synthase (EC 2.7.8.7), encoded by ERR2230135.contigs.RAST.CDS.367.
- 3-methyl-2-oxobutanoate + H2O + 5,10-Methylenetetrahydrofolate → 2-Dehydropantoate + 5,6,7,8-Tetrahydrofolate in the cytosol. 3-methyl-2-oxobutanoate hydroxymethyltransferase (EC 2.1.2.11), encoded by ERR2230135.contigs.RAST.CDS.1466.
- 2-Dehydropantoate + H+ + NADPH ⇌ NADP+ + (R)-Pantoate in the cytosol. 2 dehydropantoate 2 reductase (EC 1.1.1.169), encoded by ERR2230135.contigs.RAST.CDS.910.
- beta-alanine + ATP + (R)-Pantoate → AMP + H+ + (R)-Pantothenate + Diphosphate in the cytosol. pantothenate synthase (EC 6.3.2.1), encoded by ERR2230135.contigs.RAST.CDS.1465.
- ATP + (R)-Pantothenate → D-4-Phosphopantothenate + ADP + H+ in the cytosol. Pantothenate Kinase (EC 2.7.1.33), encoded by ERR2230135.contigs.RAST.CDS.120.
- D-4-Phosphopantothenate + ATP + L-cysteine → N-((R)-4-Phosphopantothenoyl)-L-cysteine + AMP + H+ + Diphosphate in the cytosol. Phosphopantothenate-Cysteine Ligase (EC 6.3.2.-, 6.3.2.5), encoded by ERR2230135.contigs.RAST.CDS.1564.
- N-((R)-4-Phosphopantothenoyl)-L-cysteine + H+ → CO2 + Pantetheine 4-phosphate in the cytosol. Phosphopantothenoylcysteine Decarboxylase (EC 4.1.1.36), encoded by ERR2230135.contigs.RAST.CDS.1564 and ERR2230135.contigs.RAST.CDS.1564.
- ATP + H+ + Pantetheine 4-phosphate → Dephospho-CoA + Diphosphate in the cytosol. Phosphopantetheine Adenylyltransferase (Ec 2.7.7.3), encoded by ERR2230135.contigs.RAST.CDS.1547.
- ATP + Dephospho-CoA → ADP + CoA + H+ in the cytosol. Dephospho Coenzyme A Kinase (EC 2.7.1.24), encoded by ERR2230135.contigs.RAST.CDS.2755.
- D-4-Phosphopantothenate + CTP + L-cysteine → N-((R)-4-Phosphopantothenoyl)-L-cysteine + CMP + H+ + Diphosphate in the cytosol. (R)-4-Phosphopantothenate:L-Cysteine Ligase Ec:6.3.2.5, encoded by ERR2230135.contigs.RAST.CDS.1564.

Subsystem: CoA synthesis